Lipoic acid metabolism in Rickettsia rickettsii str. Arizona
Subsystem of Path2Models BMID000000140376, a genome-scale metabolic model of Rickettsia rickettsii str. Arizona. It holds 4 reactions and 2 genes.
The model assigns no subsystems; reactions are grouped by the KEGG pathway of their KEGG reaction, so a group may be only a fragment of its pathway. Arrows are two-way because the pipeline did not curate directions.

1. protein N6-(octanoyl)lysine:sulfur sulfurtransferase (MNXR60506_i), EC 2.8.1.8
   2 5'-deoxyadenosine + 2 L-methionine zwitterion + a [lipoyl-carrier protein] N6-lipoyl-L-lysine <=> 2 S-adenosyl-L-methionine + Protein N6-(octanoyl)lysine + 2 a sulfur acceptor  (intracellular)
   Genes: RPO_06360

2. octanoyl-[acp]:protein N6-octanoyltransferase (MNXR48828_i), EC 2.3.1.181
   apoprotein + octanoyl-[acyl-carrier protein] <=> Protein N6-(octanoyl)lysine + holo-[acyl-carrier protein]  (intracellular)
   Genes: RPO_07500

3. lipoyl-[acp]:protein N6-lipoyltransferase (MNXR60508_i), EC 2.3.1.181
   holo-[acyl-carrier protein] + a [lipoyl-carrier protein] N6-lipoyl-L-lysine <=> Lipoyl-[acp] + apoprotein  (intracellular)
   Genes: RPO_07500

4. octanoyl-[acp]:sulfur sulfurtransferase (MNXR60507_i), EC 2.8.1.8
   2 5'-deoxyadenosine + 2 L-methionine zwitterion + Lipoyl-[acp] <=> 2 S-adenosyl-L-methionine + 2 a sulfur acceptor + octanoyl-[acyl-carrier protein]  (intracellular)
   Genes: RPO_06360